Valine, leucine and isoleucine biosynthesis in an organism or community that the file does not name
Subsystem of gapfilled_cpd10516_c0 (C-CoMP-STC/GEM-mit1002), a genome-scale metabolic model of an organism or community that the file does not name. It holds 15 reactions and 10 genes.
The model file names no subsystems; reactions are grouped by the subsystem or pathway that their identifiers have in BiGG, VMH, KEGG or MetaCyc, so a group may be only a fragment of its pathway.

1. (R)-2,3-Dihydroxy-3-methylpentanoate:NADP+ oxidoreductase (isomerizing) (rxn03435_c0), EC 1.1.1.86
   NADP + 2,3-Dihydroxy-3-methylvalerate <-> NADPH + H+ + (R)-3-Hydroxy-3-methyl-2-oxopentanoate  (cytosol)
   Genes: 3924

2. L-Valine:pyruvate aminotransferase (rxn00904_c0), EC 2.6.1.66
   Pyruvate + L-Valine <-> L-Alanine + 3-Methyl-2-oxobutanoate  (cytosol)
   Genes: 2260

3. acetyl-CoA:3-methyl-2-oxobutanoate C-acetyltransferase (thioester-hydrolysing, carboxymethyl-forming) (rxn00902_c0), EC 2.3.3.13, 4.1.3.12
   H2O + Acetyl-CoA + 3-Methyl-2-oxobutanoate -> CoA + H+ + 2-Isopropylmalate  (cytosol)
   Genes: 925

4. 2-Isopropylmalate hydro-lyase (rxn02789_c0), EC 4.2.1.33
   2-Isopropylmalate <-> H2O + 2-Isopropylmaleate  (cytosol)
   Genes: (922 and 923) or 923 or 922

5. 3-Isopropylmalate hydro-lyase (rxn02811_c0), EC 4.2.1.33
   3-Isopropylmalate <-> H2O + 2-Isopropylmaleate  (cytosol)
   Genes: (922 and 923) or 923 or 922

6. 3-Isopropylmalate:NAD+ oxidoreductase (rxn03062_c0), EC 1.1.1.85
   NAD + 3-Isopropylmalate <-> NADH + H+ + 2-isopropyl-3-oxosuccinate  (cytosol)
   Genes: 924

7. 2-Oxo-4-methyl-3-carboxypentanoate decarboxylation (rxn01208_c0)
   H+ + 2-isopropyl-3-oxosuccinate -> CO2 + 4MOP  (cytosol)

8. L-Isoleucine:NAD+ oxidoreductase(deaminating) (rxn01573_c0), EC 1.4.1.9
   H2O + NAD + L-Isoleucine <-> NADH + NH3 + H+ + 3MOP  (cytosol)
   Genes: 1120

9. (R)-2,3-Dihydroxy-3-methylpentanoate hydro-lyase (rxn03437_c0), EC 4.2.1.9
   2,3-Dihydroxy-3-methylvalerate -> H2O + 3MOP  (cytosol)
   Genes: 3920

10. (2R,3S)-3-methylmalate:NAD+ oxidoreductase (rxn00735_c0), EC 1.1.1.85
   NADH + CO2 + 2-Oxobutyrate <-> NAD + D-erythro-3-Methylmalate  (cytosol)
   Genes: 924

11. (R)-2,3-Dihydroxy-3-methylbutanoate:NADP+ oxidoreductase (isomerizing) (rxn03068_c0), EC 1.1.1.86
   NADP + 2,3-Dihydroxy-isovalerate <-> NADPH + H+ + 2-Oxo-3-hydroxyisovalerate  (cytosol)
   Genes: 3924

12. pyruvate:2-oxobutanoate acetaldehydetransferase (decarboxylating) (rxn08043_c0), EC 2.2.1.6
   Pyruvate + H+ + 2-Oxobutyrate -> CO2 + 2-Aceto-2-hydroxybutanoate  (cytosol)
   Genes: 487 or 488

13. pyruvate:pyruvate acetaldehydetransferase (decarboxylating) (rxn15021_c0), EC 2.2.1.6, 4.1.3.18
   2 Pyruvate + H+ -> CO2 + (2S)-2-hydroxy-2-methyl-3-oxobutanoate  (cytosol)

14. rxn05109 (rxn05109_c0), EC 2.3.1.182
   H2O + Pyruvate + Acetyl-CoA -> CoA + H+ + D-Citramalate  (cytosol)

15. (R)-2-Methylmalate hydro-lyase (rxn02749_c0), EC 4.2.1.35
   D-Citramalate <-> H2O + Citraconate  (cytosol)

Genes: 925, 3924, 2260, 922, 923, 924, 1120, 3920, 487, 488